Reactions with no subsystem in Pseudomonas aeruginosa DQ8
Subsystem of AGORA2 Pseudomonas aeruginosa DQ8, a genome-scale metabolic model of Pseudomonas aeruginosa DQ8, version 2.01. It holds 6 reactions and 4 genes.

- 3-hydroxyanthranilate + S-Adenosyl-L-methionine <=> S-Adenosyl-L-homocysteine + 2 H+ + 3-Hydroxy-4-methylanthranilate in the cytoplasm. S-Adenosyl-L-methionine:3-hydroxyanthranilate 4-C-methyltransferase, encoded by WP_019396264.1.
- trans-Cinnamate + H+ + NADPH + O2 => trans-4-coumarate + H2O + NADP+ in the cytoplasm. trans-cinnamate,NADPH:oxygen oxidoreductase (4-hydroxylating), encoded by WP_003104713.1.
- Ephedrine + NAD+ <=> 2 H+ + NADH + (R)-2-Methylimino-1-phenylpropan-1-ol in the cytoplasm. (-)-Ephedrine:NAD+ 2-oxidoreductase, encoded by B350_RS0100340.
- timnodonic acid C20:5, n-3 <=> (5Z,7E,9E,14Z,17Z)-Eicosapentaenoate in the cytoplasm. (5Z,8Z,11Z,14Z,17Z)-eicosapentaenoate delta8,11-delta7,9-isomerase, encoded by WP_003093628.1.
- Cinnamoyl-CoA + NADPH + O2 => 4-coumaroyl-CoA(4-) + H2O + NADP+ in the cytoplasm. trans-cinnamate,NADPH:oxygen oxidoreductase (4-hydroxylating), encoded by WP_003104713.1.
- 0.0079397 10-Formyltetrahydrofolate + 0.0079397 2-Demethylmenaquinone 8 + 0.0079397 5-Methyltetrahydrofolate + 0.0079397 acyl carrier protein + 0.0018061 Peptidoglycan polymer (n subunits) + 0.0079397 Adenosylcobalamin + 0.26756 L-alanine + 0.0079397 S-Adenosyl-L-methionine + 0.1934 L-arginine + 0.14833 L-asparagine + 0.14833 L-aspartate + 41.2914 ATP + 0.0079397 calcium(2+) + 0.0079397 Chloride + 0.0085871 cardiolipin (tetraoctadecanoyl, n-C18:0) + 0.0085871 cardiolipin (14-methyl-hexadecanoyl, anteiso-C17) + 0.0085871 cardiolipin (15-methyl-hexadecanoyl, iso-C17) + 0.0079397 CoA + 0.0079397 Co2+ + 0.025039 core oligosaccharide lipid A + 0.026124 CTP + 0.0079397 Cu2+ + 0.056954 L-cysteine + 0.0091354 dATP + 0.017733 dCTP + 0.017733 dGTP + DNA replication + 0.02504 dTDP-L-rhamnose + 0.0091354 dTTP + 0.0079397 FAD + 0.0079397 Fe2+ + 0.0079397 Fe3+ + 0.261 L-glutamine + 0.261 L-glutamate + 0.40933 Glycine + 0.0079397 Reduced glutathione + 0.042403 GTP + 41.257 H+ + 0.081948 L-histidine + 0.27043 L-isoleucine + 0.0079397 potassium + 0.02504 KDO(2)-lipid IV(A) with laurate + 0.34746 L-leucine + 0.3237 L-lysine + 0.1135 L-methionine + 0.0079397 magnesium + 0.0079397 Mn2+ + 0.0079397 Menaquinone 8 + 0.0079397 NAD+ + 0.0079397 NADP+ + 0.0085871 phosphatidylethanolamine (dioctadecanoyl, n-C18:0) + 0.0085871 Phosphatidylethanolamine (14-methyl-hexadecanoyl, anteiso-C17) + 0.0085871 Phosphatidylethanolamine (15-methyl-hexadecanoyl, iso-C17) + 0.0085871 Phosphatidylglycerol (dioctadecanoyl, n-C18:0) + 0.0085871 Phosphatidylglycerol (14-methyl-hexadecanoyl, anteiso-C17) + 0.0085871 Phosphatidylglycerol (15-methyl-hexadecanoyl, iso-C17) + 0.17619 L-phenylalanine + 0.0079397 Protoheme + 0.16103 L-proline + Protein biosynthesis + 0.0079397 Putrescine + 0.0079397 Pyridoxal 5-phosphate + 0.0079397 Ubiquinone-8 + 0.0079397 Riboflavin + RNA transcription + 0.21675 L-serine + 0.0079397 Siroheme + 0.0079397 sulfate + 0.0079397 Spermidine + 0.0079397 5,6,7,8-Tetrahydrofolate + 0.0079397 Thiamine diphosphate + 0.18684 L-threonine + 0.054496 L-tryptophan + 0.11104 L-tyrosine + 0.0018061 Undecaprenyl diphosphate + 0.028225 UTP + 0.30772 L-valine + 0.0079397 Zinc => 0.0072242 Peptidoglycan polymer (n-1 subunits) + 41.257 ADP + 0.0079397 apoprotein + Produced biomass + 0.0079397 Cobinamide + 0.0079397 5,6-Dimethylbenzimidazole + 45.354 H2O + 41.2491 phosphate + 0.18488 Diphosphate in the cytoplasm. bio1, no gene assigned.